One subsystem of BF (cumbof/muODE), a genome-scale metabolic model of an organism or community that the file does not name: 6 reactions and 2 genes.

- ATP + CoA + 4-Coumarate -> H+ + AMP + PPi + 4-Coumaroyl-CoA in the cytosol. 4-Coumarate:CoA ligase (AMP-forming) (EC 6.2.1.12), encoded by CR626927_1_4218.
- ATP + CoA + Caffeate -> H+ + AMP + PPi + Caffeoyl-CoA in the cytosol. Caffeate:CoA ligase (AMP-forming) (EC 6.2.1.12), encoded by CR626927_1_4218.
- ATP + CoA + Ferulate -> H+ + AMP + PPi + Feruloyl-CoA in the cytosol. Ferulate:CoA ligase (AMP-forming) (EC 6.2.1.34), encoded by CR626927_1_4193 or CR626927_1_4218.
- ATP + CoA + Sinapate -> H+ + AMP + PPi + Sinapoyl-CoA in the cytosol. Sinapate:CoA ligase (AMP-forming) (EC 6.2.1.12), encoded by CR626927_1_4218.
- ATP + CoA + (E)-Cinnamate -> H+ + AMP + PPi + Cinnamoyl-CoA in the cytosol. trans-Cinnamate:CoA ligase (AMP-forming) (EC 6.2.1.12), encoded by CR626927_1_4218.
- ATP + CoA + 5-Hydroxyferulate -> AMP + PPi + 5-Hydroxyferuloyl-CoA in the cytosol. 4-coumarate:CoA ligase (AMP-forming) (EC 6.2.1.12), encoded by CR626927_1_4218.

Subsystem: 4-coumarate degradation (aerobic)